Starch and sucrose metabolism in Gardnerella vaginalis
Subsystem of 2702.108 (emmamglass/bacterialvaginosis_interactions), a genome-scale metabolic model of Gardnerella vaginalis. It holds 10 reactions and 16 genes.
The model file names no subsystems; reactions are grouped by the subsystem or pathway that their identifiers have in BiGG, VMH, KEGG or MetaCyc, so a group may be only a fragment of its pathway.
Identifiers like thb:N186_05600 are KEGG genes, often of other species, which seem to stand in for this genome's matching genes.

1. 1,4-alpha-D-Glucan:orthophosphate alpha-D-glucosyltransferase (rxn31426_c), EC 2.4.1.1
   Glucose-1-phosphate + Amylose <=> Starch + Phosphate  (cytosol)
   Genes: thb:N186_05600 or gva:HMPREF0424_0610 or gvg:HMPREF0421_21227 or gva:HMPREF0424_0023 or gva:HMPREF0424_1298 or gva:HMPREF0424_0251 or gvh:HMPREF9231_0306 or gva:HMPREF0424_1299

2. R06088 (rxn28256_c), EC 3.2.1.20, 3.2.1.26, 3.2.1.48
   H2O + Sucrose <=> FRUCTOSE + ALPHA-D-GLUCOSE  (cytosol)
   Genes: gwc:GWCH70_0704

3. maltose glucohydrolase (rxn32595_c), EC 3.2.1.20
   H2O + Maltose <=> 2 ALPHA-D-GLUCOSE  (cytosol)
   Genes: gwc:GWCH70_0704

4. Isomaltose 6-alpha-D-glucanohydrolase (rxn15233_c), EC 3.2.1.10
   Brachiose + H2O <=> beta-D-Glucose + ALPHA-D-GLUCOSE  (cytosol)
   Genes: gva:HMPREF0424_1332

5. Cellobiose Glucohydrolase (rxn33580_c), EC 3.2.1.21
   CELB + H2O <=> 2 beta-D-Glucose  (cytosol)
   Genes: noa:BKM31_32915 or now:GBF35_11770

6. Hexokinase (rxn38344_c), EC 2.7.1.1, 2.7.1.4
   ATP + FRUCTOSE <=> ADP + H+ + 6-O-phosphonato-beta-D-fructofuranose  (cytosol)
   Genes: gva:HMPREF0424_0462

7. beta-D-Glucose 1-phosphate 1,6-phosphomutase (rxn01967_c), EC 5.4.2.6
   beta-D-Glucose 1-phosphate <=> beta-D-Glucose 6-phosphate  (cytosol)
   Genes: osp:Odosp_1467 or ten:LPB136_00685

8. D-Glucoside glucohydrolase (rxn06403_c), EC 3.2.1.21
   D-Glucoside + H2O <=> ROH + D-Glucose  (cytosol)
   Genes: noa:BKM31_32915 or now:GBF35_11770

9. Maltodextrin glucosidase (maltotriose) (rxn05746_c), EC 2.4.1.8, 3.2.1.20
   Amylotriose + H2O <=> D-Glucose + Maltose  (cytosol)

10. Maltose alpha-D-glucosylmutase (rxn15226_c), EC 5.4.99.16
   Maltose <=> TRHL  (cytosol)
   Genes: gva:HMPREF0424_1294